Glycine, serine and threonine metabolism in an organism or community that the file does not name
Subsystem of sve_target_model_sco_complete (kaist-sbml/gem), a genome-scale metabolic model of an organism or community that the file does not name. It holds 7 reactions and 6 genes.

1. S-aminomethyldihydrolipoylprotein:(6S)-tetrahydrofolate aminomethyltransferase (ammonia-forming) (R04125)
   5,10-Methylenetetrahydrofolate + Ammonium + dihydrolipoylprotein <=> 5,6,7,8-Tetrahydrofolate + S(8)-aminomethyldihydrolipoylprotein  (cytoplasm)
   Genes: SVEN_RS19510

2. aminoacetone:oxygen oxidoreductase(deaminating) (R02529)
   Hydrogen peroxide + methylglyoxal + Ammonium <=> O2 + ammonioacetone + H2O  (cytoplasm)
   Genes: SVEN_RS29280

3. Ectoine hydro-lyase (R06979)
   H2O + Ectoine <=> N(gamma)-Acetyldiaminobutyrate  (cytoplasm)
   Genes: SVEN_RS01085

4. acetyl-CoA:L-2,4-diaminobutanoate N4-acetyltransferase (R06978)
   H+ + N(gamma)-Acetyldiaminobutyrate + CoA <=> L-2,4-diazaniumylbutyrate + Acetyl-CoA  (cytoplasm)
   Genes: SVEN_RS01075

5. rxn12191 (R08558)
   H+ + NADPH + Betaine aldehyde <=> Choline + NADP+  (cytoplasm)
   Genes: SVEN_RS09820

6. choline dehydrogenase (R08557)
   NADH + H+ + Betaine aldehyde <=> NAD+ + Choline  (cytoplasm)
   Genes: SVEN_RS09820

7. glycine:oxygen oxidoreductase (deaminating); (R00366)
   Glycine + O2 + H2O <=> Glyoxylate + Hydrogen peroxide + Ammonium  (cytoplasm)
   Genes: SVEN_RS35350

Genes: SVEN_RS19510, SVEN_RS29280, SVEN_RS01075, SVEN_RS01085, SVEN_RS09820, SVEN_RS35350